One subsystem of Generated from BioCyc Pathway/Genome Database (eriwitt/SBMLComp), a genome-scale metabolic model of an organism or community that the file does not name: 3 reactions and 3 genes.
The model file names no subsystems; reactions are grouped by the subsystem or pathway that their identifiers have in BiGG, VMH, KEGG or MetaCyc, so a group may be only a fragment of its pathway.

1. 3-O-phospho-L-serine:2-oxoglutarate aminotransferase, EC 2.6.1.52
   (3R)-3-hydroxy-2-oxo-4 phosphooxybutanoate + L-glutamate <-> 4-phosphooxy-L-threonine + 2-oxoglutarate  (CCO-CYTOSOL)
   Genes: SFUM_RS10785

2. RXN-13179, EC 1.1.1.262
   4-phosphooxy-L-threonine + NAD+ -> 3-amino-1-hydroxyacetone 1-phosphate + CO2 + NADH  (CCO-CYTOSOL)
   Genes: SFUM_RS08275

3. pyridoxine 5'-phosphate synthase, EC 2.6.99.2
   1-deoxy-D-xylulose 5-phosphate + 3-amino-1-hydroxyacetone 1-phosphate <-> H+ + pyridoxine 5'-phosphate + phosphate + 2 H2O  (CCO-CYTOSOL)
   Genes: SFUM_RS11205

Subsystem: superpathway of pyridoxal 5'-phosphate biosynthesis and salvage